One subsystem of 382_genome (pavan-kumar-s/community_modelling), a genome-scale metabolic model of an organism or community that the file does not name: 19 reactions and 7 genes.

- ATP + L-Homoserine => H+ + ADP + O-Phospho-L-homoserine in the cytosol. ATP:L-homoserine O-phosphotransferase (EC 2.7.1.39), encoded by NODE_1_3288123_3289046.
- O-Phospho-L-homoserine + Selenocysteine => Phosphate + Selenocystathionine in the cytosol. O-phosphorylhomoserine:selenocysteine Se-(3-amino-3-carboxypropyl)transferase (EC 2.5.1.48), encoded by NODE_1_2706563_2707720.
- H2O + Selenocystathionine => Pyruvate + NH3 + Selenohomocysteine in the cytosol. Selenocystathionine L-homocysteine-lyase (deaminating) (EC 4.4.1.13, 4.4.1.6, 4.4.1.8), encoded by NODE_1_1687037_1688221 or NODE_1_193920_195086 or NODE_1_2706563_2707720 or NODE_1_1459050_1457899.
- H2O + L-Cystine <=> Pyruvate + NH3 + Thiocysteine in the cytosol. L-Cystine L-Cysteine-lyase (deaminating) (EC 4.4.1.13, 4.4.1.6, 4.4.1.8), encoded by NODE_1_1687037_1688221 or NODE_1_193920_195086 or NODE_1_2706563_2707720 or NODE_1_1459050_1457899.
- 5-Methyltetrahydropteroyltri-L-glutamate + Selenohomocysteine <=> Tetrahydropteroyltri-L-glutamate + Selenomethionine in the cytosol. 5-methyltetrahydropteroyltri-L-glutamate:L-selenohomocysteine Se-methyltransferase (EC 2.1.1.14), encoded by NODE_1_2573160_2575412 or NODE_1_2810781_2814377.
- Selenocysteine + O-Acetylhomoserine <=> H+ + Acetate + Selenocystathionine in the cytosol. O-Acetylhomoserine succinate-lyase (adding cysteine) (EC 2.5.1.48), encoded by NODE_1_2706563_2707720.
- L-Cysteine + O-Acetyl-L-homoserine <=> H+ + Acetate + Cystathionine in the cytosol. O-Acetyl-L-homoserine succinate-lyase (adding cysteine) (EC 2.5.1.48), encoded by NODE_1_2706563_2707720.
- H2O + Cystathionine => Pyruvate + NH3 + Homocysteine in the cytosol. Cystathionine L-homocysteine-lyase (deaminating) (EC 4.4.1.13, 4.4.1.6, 4.4.1.8), encoded by NODE_1_1687037_1688221 or NODE_1_193920_195086 or NODE_1_2706563_2707720 or NODE_1_1459050_1457899.
- Homocysteine + 5-Methyltetrahydropteroyltri-L-glutamate => L-Methionine + Tetrahydropteroyltri-L-glutamate in the cytosol. 5-Methyltetrahydropteroyltri-L-glutamate:L-homocysteine S-methyltransferase (EC 2.1.1.14), encoded by NODE_1_2573160_2575412.
- H2S + O-Succinyl-L-homoserine <=> Succinate + Homocysteine in the cytosol. O4-succinyl-L-homoserine:hydrogen sulfide S-(3-amino-3-carboxypropyl)transferase (EC 2.5.1.48), encoded by NODE_1_2706563_2707720.
- H+ + Succinate + Cystathionine <=> L-Cysteine + O-Succinyl-L-homoserine in the cytosol. O-Succinyl-L-homoserine succinate-lyase (adding cysteine) (EC 2.5.1.48), encoded by NODE_1_2706563_2707720.
- H2O + L-Cysteine => H+ + Pyruvate + NH3 + H2S in the cytosol. L-Cysteine hydrogen-sulfide-lyase (deaminating; pyruvate-forming) (EC 4.4.1.13, 4.4.1.6, 4.4.1.8), encoded by NODE_1_1687037_1688221 or NODE_1_193920_195086 or NODE_1_2706563_2707720 or NODE_1_1459050_1457899.
- L-Cysteine + O-Succinyl-L-homoserine <=> H+ + Succinate + (2R)-2-azaniumyl-4-{[(2R)-2-azaniumyl-2-carboxylatoethyl]sulfanyl}butanoate in the cytosol. O-Succinyl-L-homoserine succinate-lyase (adding cysteine) (EC 2.5.1.48), encoded by NODE_1_2706563_2707720.
- Selenocysteine + O-Succinylhomoserine <=> H+ + Succinate + Selenocystathionine in the cytosol. O4-succinyl-L-homoserine:L-selenocysteine Se-(3-amino-3-carboxypropyl)transferase (EC 2.5.1.48), encoded by NODE_1_2706563_2707720.
- Selenocysteine + O-Phosphorylhomoserine <=> Phosphate + H+ + Selenocystathionine in the cytosol. O-phosphorylhomoserine:selenocysteine Se-(3-amino-3-carboxypropyl)transferase (EC 2.5.1.48), encoded by NODE_1_2706563_2707720.
- H2O + (2R)-2-azaniumyl-4-{[(2R)-2-azaniumyl-2-carboxylatoethyl]sulfanyl}butanoate => Pyruvate + NH3 + Homocysteine in the cytosol. L-cystathionine L-homocysteine-lyase (deaminating; pyruvate-forming) (EC 4.4.1.13, 4.4.1.6, 4.4.1.8), encoded by NODE_1_1687037_1688221 or NODE_1_193920_195086 or NODE_1_2706563_2707720 or NODE_1_1459050_1457899.
- MTTL + O-Succinyl-L-homoserine => H+ + L-Methionine + Succinate in the cytosol. O-succinylhomoserine lyase (methanethiol) (EC 2.5.1.48), encoded by NODE_1_2706563_2707720.
- H2O + H+ + S-Alkyl-L-cysteine => Pyruvate + NH3 + Alkyl thiol in the cytosol. S-Alkyl-L-cysteine alkylthiol-lyase (deaminating) (EC 4.4.1.13, 4.4.1.6, 4.4.1.8), encoded by NODE_1_1687037_1688221 or NODE_1_193920_195086 or NODE_1_2706563_2707720 or NODE_1_1459050_1457899.
- H2O + H+ + S-Aryl-L-cysteine => Pyruvate + NH3 + RSH in the cytosol. RS-CH2-CH(NH3+)COO- thiol-lyase (deaminating) (EC 4.4.1.13, 4.4.1.6, 4.4.1.8), encoded by NODE_1_1687037_1688221 or NODE_1_193920_195086 or NODE_1_2706563_2707720 or NODE_1_1459050_1457899.

Genes: NODE_1_1687037_1688221, NODE_1_193920_195086, NODE_1_2706563_2707720, NODE_1_1459050_1457899, NODE_1_3288123_3289046, NODE_1_2573160_2575412, NODE_1_2810781_2814377

Subsystem: L-methionine biosynthesis II (plants)